Pantothenate and CoA biosynthesis in Tropheryma whipplei TW08/27
Subsystem of Tropheryma_whipplei_TW08/27_SEED_model (emmamglass/reconstructor), a genome-scale metabolic model of Tropheryma whipplei TW08/27. It holds 11 reactions and 7 genes.
The model file names no subsystems; reactions are grouped by the subsystem or pathway that their identifiers have in BiGG, VMH, KEGG or MetaCyc, so a group may be only a fragment of its pathway.

reaction | equation | compartment | EC | gene rule | PMID
rxn00898_c0: 2,3-Dihydroxy-3-methylbutanoate hydro-lyase | 2,3-Dihydroxy-isovalerate → H2O + 3-Methyl-2-oxobutanoate | cytosol_0 | 4.2.1.9 | fig|218496.4.peg.640 | -
rxn00912_c0: 5 10 Methylenetetrahydrofolate 3 methyl 2 oxobutanoate hydroxymethyltransferase | H2O + 3-Methyl-2-oxobutanoate + 5-10-Methylenetetrahydrofolate ⇌ Tetrahydrofolate + 2-Dehydropantoate | cytosol_0 | 2.1.2.11 | fig|218496.4.peg.581 or fig|218496.4.peg.103 | -
rxn12510_c0: ATP:pantothenate 4'-phosphotransferase | ATP + PAN ⇌ ADP + H+ + 4-phosphopantothenate | cytosol_0 | 2.7.1.33 | fig|218496.4.peg.196 or fig|218496.4.peg.196 | -
rxn09177_c0: 4 Phosphopantothenate L cysteine ligase | CTP + L-Cysteine + 4-phosphopantothenate → PPi + CMP + 2 H+ + (R)-4'-Phosphopantothenoyl-L-cysteine | cytosol_0 | 6.3.2.5 | fig|218496.4.peg.475 | -
rxn03047_c0: ATP:pantothenate 4'-phosphotransferase | ATP + N-Pantothenoylcysteine ⇌ ADP + H+ + (R)-4'-Phosphopantothenoyl-L-cysteine | cytosol_0 | 2.7.1.33 | fig|218496.4.peg.196 | -
rxn02341_c0: N-[(R)-4'-Phosphopantothenoyl]-L-cysteine carboxy-lyase | H+ + (R)-4'-Phosphopantothenoyl-L-cysteine → CO2 + Phosphopantetheine | cytosol_0 | 4.1.1.36 | fig|218496.4.peg.475 and fig|218496.4.peg.475 | -
rxn02175_c0: ATP:pantetheine-4'-phosphate adenylyltransferase | ATP + Phosphopantetheine ⇌ PPi + Dephospho-CoA | cytosol_0 | 2.7.7.3 | fig|218496.4.peg.255 | -
rxn00100_c0: ATP:dephospho-CoA 3'-phosphotransferase | ATP + Dephospho-CoA → ADP + CoA + H+ | cytosol_0 | 2.7.1.24 | fig|218496.4.peg.547 | -
rxn02128_c0: ATP:pantothenate 4'-phosphotransferase | ATP + Pantetheine ⇌ ADP + H+ + Phosphopantetheine | cytosol_0 | 2.7.1.33, 2.7.1.34 | fig|218496.4.peg.196 | -
rxn12512_c0: 4 Phosphopantothenate L cysteine ligase | ATP + L-Cysteine + 4-phosphopantothenate → PPi + AMP + 2 H+ + (R)-4'-Phosphopantothenoyl-L-cysteine | cytosol_0 | 6.3.2.5, 6.3.2.51 | fig|218496.4.peg.475 | -
rxn06023_c0: CoA:apo-[acyl-carrier-protein] pantetheinephosphotransferase | CoA + apo-ACP → Adenosine 3-5-bisphosphate + ACP | cytosol_0 | 2.7.8.-, 2.7.8.7 | unknown gene | -